# Cardiolipin Biosynthesis CL(12:0/20:1(13Z)/20:1(11Z)/20:1(13Z)) (PW008052)

Organism: Saccharomyces cerevisiae S288C
Source: YMDB

## Proteins
Probable 1-acyl-sn-glycerol-3-phosphate acyltransferase (SLC1, YDL052C, P33333); Glycerol-3-phosphate O-acyltransferase 1 (GPT1, YBL011W, P32784); Glycerol-3-phosphate O-acyltransferase 2 (GPT2, YKR067W, P36148); Lysophospholipid acyltransferase (ALE1, YOR175C, Q08548); CDP-diacylglycerol--glycerol-3-phosphate 3-phosphatidyltransferase (PGS1, YCL004W, P25578); Phosphatidate cytidylyltransferase (CDS1, YBR029C, P38221); Cardiolipin synthase (CRD1, YDL142C, Q07560); Lipase 5 (TGL5, YOR081C, Q12043); Lipase 4 (TGL4, YKR089C, P36165); Phosphatidylglycerophosphatase GEP4, mitochondrial (GEP4, YHR100C, P38812); Taz1p (N1NWI7); Cld1p (N1P9W4); Mitochondrial distribution and morphology protein 35 (MDM35, YKL053C-A, O60200); Mitochondrial distribution and morphology protein 10 (MDM10, YAL010C, P18409); Maintenance of mitochondrial morphology protein 1 (MMM1, YLL006W, P41800); Mitochondrial distribution and morphology protein 34 (MDM34, YGL219C, P53083); Phosphatidate cytidylyltransferase, mitochondrial (TAM41, YGR046W, P53230); Protein UPS1, mitochondrial (UPS1, YLR193C, Q05776); Lysophosphatidic acid:oleoyl-CoA acyltransferase 1 (LOA1, YPR139C, Q06508); Mitochondrial distribution and morphology protein 12 (MDM12, YOL009C, Q92328)

## Metabolites
Coenzyme A; Glycerol 3-phosphate; Pyrophosphate; LPA(16:0/0:0); Cytidine triphosphate; Palmityl-CoA; Dihydroxyacetone phosphate; Cytidine monophosphate; NADPH; NADP; hexadec-2-enoyl-CoA; palmitoyl-CoA; hydron; water; phosphate; PA(16:0/16:1(9Z)); CL(12:0/20:1(13Z)/20:1(11Z)/20:1(13Z)); 1-MLCL(0:0/16:0/16:0/16:0); 2-MLCL(16:0/16:0/16:0/0:0); CDP-DG(12:0/20:1(13Z)); CDP-DG(20:1(11Z)/20:1(13Z)); PA(12:0/20:1(13Z)); PGP(12:0/20:1(13Z)); PG(12:0/20:1(13Z)); Glycerone phosphate

## Reactions of these enzymes among the pathway's metabolites
1. PA(12:0/20:1(13Z)) + Hydrogen Ion + Cytidine triphosphate => Pyrophosphate + CDP-DG(12:0/20:1(13Z)); enzyme: Phosphatidate cytidylyltransferase (CDS1), Phosphatidate cytidylyltransferase, mitochondrial (TAM41)
2. CDP-DG(12:0/20:1(13Z)) + Glycerol 3-phosphate => PGP(12:0/20:1(13Z)) + Hydrogen Ion + Cytidine monophosphate; enzyme: CDP-diacylglycerol--glycerol-3-phosphate 3-phosphatidyltransferase (PGS1)
3. PGP(12:0/20:1(13Z)) + Water => Phosphate + PG(12:0/20:1(13Z)); enzyme: Phosphatidylglycerophosphatase GEP4, mitochondrial (GEP4)
4. PG(12:0/20:1(13Z)) + CDP-DG(20:1(11Z)/20:1(13Z)) => Cytidine monophosphate + Hydrogen Ion + CL(12:0/20:1(13Z)/20:1(11Z)/20:1(13Z)); enzyme: Cardiolipin synthase (CRD1)
5. CL(12:0/20:1(13Z)/20:1(11Z)/20:1(13Z)) => 1-MLCL(0:0/16:0/16:0/16:0); enzyme: Cld1p (N1P9W4)
6. 2-MLCL(16:0/16:0/16:0/0:0) => CL(12:0/20:1(13Z)/20:1(11Z)/20:1(13Z)); enzyme: Taz1p (N1NWI7)